Pathway: Pyruvate metabolism - Bacillus sp. 275
KEGG pathway bazs00620
Organism: Bacillus sp. 275 (Prokaryotes > Bacteria > Bacilli > Bacillus)
The steps and any description are KEGG's general ones. This genome's genes are matched to them by orthology.
Class: Metabolism > Carbohydrate metabolism

Pyruvate oxidation, pyruvate => acetyl-CoA (module M00307, complete in this genome):
(1) Pyruvate + Thiamin diphosphate => 2-(alpha-Hydroxyethyl)thiamine diphosphate. Pyruvate + Thiamin diphosphate <=> 2-(alpha-Hydroxyethyl)thiamine diphosphate + CO2 (R00014, EC 1.2.4.1). Catalysed by pyruvate dehydrogenase E1 component subunit alpha: BZ167_02125; pyruvate dehydrogenase E1 component subunit beta: BZ167_02120.
(2) 2-(alpha-Hydroxyethyl)thiamine diphosphate + Enzyme N6-(lipoyl)lysine <=> [Dihydrolipoyllysine-residue acetyltransferase] S-acetyldihydrolipoyllysine + Thiamin diphosphate (R03270, EC 1.2.4.1). Catalysed by pyruvate dehydrogenase E1 component subunit alpha: BZ167_02125; pyruvate dehydrogenase E1 component subunit beta: BZ167_02120.
(3) [Dihydrolipoyllysine-residue acetyltransferase] S-acetyldihydrolipoyllysine <=> Acetyl-CoA + Enzyme N6-(dihydrolipoyl)lysine. Acetyl-CoA + Enzyme N6-(dihydrolipoyl)lysine <=> CoA + [Dihydrolipoyllysine-residue acetyltransferase] S-acetyldihydrolipoyllysine (R02569, EC 2.3.1.12). Catalysed by pyruvate dehydrogenase E2 component (dihydrolipoyllysine-residue acetyltransferase): BZ167_02115, BZ167_05525.
- Alternative to steps 1-3: Pyruvate => Acetyl-CoA. Pyruvate + CoA + NAD+ <=> Acetyl-CoA + CO2 + NADH + H+ (R00209, EC 1.2.1.104). Catalysed by pyruvate dehydrogenase E1 component subunit alpha: BZ167_02125; pyruvate dehydrogenase E1 component subunit beta: BZ167_02120; dihydrolipoyl dehydrogenase: BZ167_02110, BZ167_05520, BZ167_17930; pyruvate dehydrogenase E2 component (dihydrolipoyllysine-residue acetyltransferase): BZ167_02115, BZ167_05525.
(4) Enzyme N6-(dihydrolipoyl)lysine <=> Enzyme N6-(lipoyl)lysine. Enzyme N6-(dihydrolipoyl)lysine + NAD+ <=> Enzyme N6-(lipoyl)lysine + NADH + H+ (R07618, EC 1.8.1.4). Catalysed by dihydrolipoyl dehydrogenase: BZ167_02110, BZ167_05520, BZ167_17930.

Phosphate acetyltransferase-acetate kinase pathway, acetyl-CoA => acetate (module M00579, complete in this genome):
(1) Acetyl-CoA <=> Acetyl phosphate. Acetyl-CoA + Orthophosphate <=> CoA + Acetyl phosphate (R00230, EC 2.3.1.8). Catalysed by phosphate acetyltransferase: BZ167_11385.
(2) Acetyl phosphate <=> Acetate. ATP + Acetate <=> ADP + Acetyl phosphate (R00315, EC 2.7.2.1). Catalysed by acetate kinase: BZ167_15785.

Further reactions:
- Oxaloacetate <=> (S)-Malate. (S)-Malate + NAD+ <=> Oxaloacetate + NADH + H+ (R00342, EC 1.1.1.37). Catalysed by malate dehydrogenase: BZ167_15905.
- Phosphoenolpyruvate => Pyruvate. ATP + Pyruvate <=> ADP + Phosphoenolpyruvate (R00200, EC 2.7.1.40). Catalysed by pyruvate kinase: BZ167_15870.
- Pyruvate => Acetyl phosphate. Pyruvate + Orthophosphate + Oxygen <=> Acetyl phosphate + Hydrogen peroxide + CO2 (R00207, EC 1.2.3.3). Catalysed by pyruvate oxidase: BZ167_07425.
- Acetyl phosphate => Acetate. Acetyl phosphate + H2O <=> Acetate + Orthophosphate (R00317, EC 3.6.1.7). Catalysed by acylphosphatase: BZ167_05755.
- Acetate <=> Acetyl adenylate. ATP + Acetate <=> Diphosphate + Acetyl adenylate (R00316, EC 6.2.1.1). Catalysed by acetyl-CoA synthetase: BZ167_15560, BZ167_15740.
- Acetyl adenylate <=> Acetyl-CoA. Acetyl adenylate + CoA <=> AMP + Acetyl-CoA (R00236, EC 6.2.1.1). Catalysed by acetyl-CoA synthetase: BZ167_15560, BZ167_15740.
- Acetyl-CoA => Acetoacetyl-CoA. 2 Acetyl-CoA <=> CoA + Acetoacetyl-CoA (R00238, EC 2.3.1.9). Catalysed by acetyl-CoA C-acetyltransferase: BZ167_04330, BZ167_17875.
- (S)-Malate <=> Pyruvate. (S)-Malate + NAD+ <=> Pyruvate + CO2 + NADH + H+ (R00214, EC 1.1.1.38). Catalysed by malate dehydrogenase (oxaloacetate-decarboxylating): BZ167_11725, BZ167_15465, BZ167_15850, BZ167_18265.
- Pyruvate => Oxaloacetate. ATP + Pyruvate + HCO3- <=> ADP + Orthophosphate + Oxaloacetate (R00344, EC 6.4.1.1). Catalysed by pyruvate carboxylase: BZ167_01975.
- Acetyl-CoA => Malonyl-CoA. ATP + Acetyl-CoA + HCO3- <=> ADP + Orthophosphate + Malonyl-CoA (R00742, EC 6.4.1.2). Catalysed by acetyl-CoA carboxylase, biotin carboxylase subunit: BZ167_00040, BZ167_17760; acetyl-CoA carboxylase carboxyl transferase subunit alpha: BZ167_15860; acetyl-CoA carboxylase carboxyl transferase subunit beta: BZ167_15855; acetyl-CoA carboxylase biotin carboxyl carrier protein: BZ167_00045, BZ167_17755.
- Acetyl-CoA => alpha-Isopropylmalate. alpha-Isopropylmalate + CoA <=> Acetyl-CoA + 3-Methyl-2-oxobutanoic acid + H2O (R01213, EC 2.3.3.13). Catalysed by 2-isopropylmalate synthase: BZ167_16340.
- Oxaloacetate <=> Phosphoenolpyruvate. ATP + Oxaloacetate <=> ADP + Phosphoenolpyruvate + CO2 (R00341, EC 4.1.1.49). Catalysed by phosphoenolpyruvate carboxykinase (ATP): BZ167_15185.
- Phosphoenolpyruvate => Pyruvate. Nucleoside triphosphate + Pyruvate <=> NDP + Phosphoenolpyruvate (R02320, EC 2.7.1.40). Catalysed by pyruvate kinase: BZ167_15870.
- (S)-Malate <=> Fumarate. (S)-Malate <=> Fumarate + H2O (R01082, EC 4.2.1.2). Catalysed by fumarate hydratase, class II: BZ167_13815.
- (S)-Lactate <=> Pyruvate. (S)-Lactate + NAD+ <=> Pyruvate + NADH + H+ (R00703, EC 1.1.1.27). Catalysed by L-lactate dehydrogenase: BZ167_08080.
- Ethanol <=> Acetaldehyde. Ethanol + NADP+ <=> Acetaldehyde + NADPH + H+ (R00746, EC 1.1.1.2). Catalysed by alcohol dehydrogenase (NADP+): BZ167_06805.
- Acetaldehyde <=> Acetate. Acetaldehyde + NAD+ + H2O <=> Acetate + NADH + H+ (R00710, EC 1.2.1.3). Catalysed by aldehyde dehydrogenase (NAD+): BZ167_10365, BZ167_15680, BZ167_19505.
- Ethanol <=> Acetaldehyde. Ethanol + NAD+ <=> Acetaldehyde + NADH + H+ (R00754, EC 1.1.1.1). Catalysed by S-(hydroxymethyl)glutathione dehydrogenase / alcohol dehydrogenase: BZ167_06745, BZ167_07945; alcohol dehydrogenase, propanol-preferring: BZ167_00550.
- (R)-S-Lactoylglutathione => (R)-Lactate. (R)-S-Lactoylglutathione + H2O <=> Glutathione + (R)-Lactate (R01736, EC 3.1.2.6). Catalysed by hydroxyacylglutathione hydrolase: BZ167_17535.
- Methylglyoxal <=> (S)-Lactaldehyde. (S)-Lactaldehyde + NADP+ <=> Methylglyoxal + NADPH + H+ (R02260, EC 1.1.1.283). Catalysed by methylglyoxal/glyoxal reductase: BZ167_13600, BZ167_15940.
- (R)-S-Lactoylglutathione <=> Methylglyoxal. (R)-S-Lactoylglutathione <=> Glutathione + Methylglyoxal (R02530, EC 4.4.1.5). Catalysed by lactoylglutathione lyase: BZ167_09870, BZ167_11025, BZ167_19290.

Other genes on the map:
- BZ167_12870: D-glycerate dehydrogenase [K00090; EC 1.1.1.79, 1.1.1.81, 1.1.1.215]
- BZ167_04140: hypothetical protein [K29029; EC 5.3.2.2]

Modules complete in this genome:
- Phosphate acetyltransferase-acetate kinase pathway, acetyl-CoA => acetate (M00579)
- Pyruvate oxidation, pyruvate => acetyl-CoA (M00307)
